One subsystem of FNEB7-bin-4 (celawson87/reverseEcology), a genome-scale metabolic model of an organism or community that the file does not name: 18 reactions and 5 genes.
The model file names no subsystems; reactions are grouped by the subsystem or pathway that their identifiers have in BiGG, VMH, KEGG or MetaCyc, so a group may be only a fragment of its pathway.

reaction | equation | compartment | EC | gene rule | PMID
(S)-3-Hydroxyhexadecanoyl-CoA:NAD+ oxidoreductase | NAD + (S)-3-Hydroxyhexadecanoyl-CoA <-> NADH + H+ + 3-Oxopalmitoyl-CoA | cytosol | 1.1.1.211, 1.1.1.35 | FNEB7-bin-4_CDS_4483 or FNEB7-bin-4_CDS_4483 | -
myristoyl-CoA:acetylCoA C-myristoyltransferase | Acetyl-CoA + Myristoyl-CoA <-> CoA + 3-Oxopalmitoyl-CoA | cytosol | 2.3.1.155, 2.3.1.16 | FNEB7-bin-4_CDS_4482 or FNEB7-bin-4_CDS_2782 | -
Hexanoyl-CoA:acetyl-CoA C-acyltransferase | Acetyl-CoA + Hexanoyl-CoA <-> CoA + 3-Oxooctanoyl-CoA | cytosol | 2.3.1.16 | FNEB7-bin-4_CDS_2782 or FNEB7-bin-4_CDS_4482 | -
(S)-Hydroxyoctanoyl-CoA:NAD+ oxidoreductase | NAD + (S)-Hydroxyoctanoyl-CoA <-> NADH + H+ + 3-Oxooctanoyl-CoA | cytosol | 1.1.1.211, 1.1.1.35 | FNEB7-bin-4_CDS_4483 or FNEB7-bin-4_CDS_4483 | -
(S)-Hydroxydecanoyl-CoA hydro-lyase | (S)-Hydroxydecanoyl-CoA <-> H2O + (2E)-Decenoyl-CoA | cytosol | 4.2.1.17, 4.2.1.74 | FNEB7-bin-4_CDS_5223 or FNEB7-bin-4_CDS_4483 or FNEB7-bin-4_CDS_4879 | -
(S)-3-Hydroxydodecanoyl-CoA hydro-lyase | (S)-3-Hydroxydodecanoyl-CoA <-> H2O + (2E)-Dodecenoyl-CoA | cytosol | 4.2.1.17, 4.2.1.74 | FNEB7-bin-4_CDS_4879 or FNEB7-bin-4_CDS_4483 or FNEB7-bin-4_CDS_5223 | -
(S)-3-Hydroxytetradecanoyl-CoA:NAD+ oxidoreductase | NAD + (S)-3-Hydroxytetradecanoyl-CoA <-> NADH + H+ + 3-Oxotetradecanoyl-CoA | cytosol | 1.1.1.211, 1.1.1.35 | FNEB7-bin-4_CDS_4483 or FNEB7-bin-4_CDS_4483 | -
Lauroyl-CoA:acetyl-CoA C-acyltransferase | Acetyl-CoA + Lauroyl-CoA <-> CoA + 3-Oxotetradecanoyl-CoA | cytosol | 2.3.1.16 | FNEB7-bin-4_CDS_2782 or FNEB7-bin-4_CDS_4482 | -
(S)-3-Hydroxyhexadecanoyl-CoA hydro-lyase | (S)-3-Hydroxyhexadecanoyl-CoA <-> H2O + (2E)-Hexadecenoyl-CoA | cytosol | 4.2.1.17, 4.2.1.74 | FNEB7-bin-4_CDS_5223 or FNEB7-bin-4_CDS_4483 or FNEB7-bin-4_CDS_4879 | -
(S)-Hydroxydecanoyl-CoA:NAD+ oxidoreductase | NAD + (S)-Hydroxydecanoyl-CoA <-> NADH + H+ + 3-Oxodecanoyl-CoA | cytosol | 1.1.1.211, 1.1.1.35 | FNEB7-bin-4_CDS_4483 or FNEB7-bin-4_CDS_4483 | -
Octanoyl-CoA:acetyl-CoA C-acyltransferase | Acetyl-CoA + Octanoyl-CoA <-> CoA + 3-Oxodecanoyl-CoA | cytosol | 2.3.1.16 | FNEB7-bin-4_CDS_4482 or FNEB7-bin-4_CDS_2782 | -
(S)-Hydroxyoctanoyl-CoA hydro-lyase | (S)-Hydroxyoctanoyl-CoA <-> H2O + (2E)-Octenoyl-CoA | cytosol | 4.2.1.17, 4.2.1.74 | FNEB7-bin-4_CDS_4879 or FNEB7-bin-4_CDS_4483 or FNEB7-bin-4_CDS_5223 | -
Decanoyl-CoA:acetyl-CoA C-acyltransferase | Acetyl-CoA + Decanoyl-CoA <-> CoA + 3-Oxododecanoyl-CoA | cytosol | 2.3.1.16 | FNEB7-bin-4_CDS_4482 or FNEB7-bin-4_CDS_2782 | -
(S)-3-Hydroxydodecanoyl-CoA:NAD+ oxidoreductase | NAD + (S)-3-Hydroxydodecanoyl-CoA <-> NADH + H+ + 3-Oxododecanoyl-CoA | cytosol | 1.1.1.211, 1.1.1.35 | FNEB7-bin-4_CDS_4483 or FNEB7-bin-4_CDS_4483 | -
(3S)-3-Hydroxyacyl-CoA:NAD+ oxidoreductase | NAD + (S)-3-Hydroxyacyl-CoA <-> NADH + H+ + 3-Oxoacyl-CoA | cytosol | 1.1.1.-, 1.1.1.211, 1.1.1.35 | FNEB7-bin-4_CDS_4483 | -
(S)-Hydroxyhexanoyl-CoA:NAD+ oxidoreductase | NAD + (S)-Hydroxyhexanoyl-CoA <-> NADH + H+ + 3-Oxohexanoyl-CoA | cytosol | 1.1.1.211, 1.1.1.35 | FNEB7-bin-4_CDS_4483 or FNEB7-bin-4_CDS_4483 | -
butanoyl CoA acetyl CoA C butanoyltransferase | Acetyl-CoA + Butyryl-CoA <-> CoA + 3-Oxohexanoyl-CoA | cytosol | 2.3.1.16, 2.3.1.9 | (FNEB7-bin-4_CDS_2782 or FNEB7-bin-4_CDS_4482) or FNEB7-bin-4_CDS_2782 | -
(S)-3-Hydroxytetradecanoyl-CoA hydro-lyase | (S)-3-Hydroxytetradecanoyl-CoA <-> H2O + (2E)-Tetradecenoyl-CoA | cytosol | 4.2.1.17, 4.2.1.74 | FNEB7-bin-4_CDS_4483 or FNEB7-bin-4_CDS_5223 or FNEB7-bin-4_CDS_4879 | -

Subsystem: Fatty acid elongation